Path2Models BMID000000140984: Porphyrin and chlorophyll metabolism
Organism: Staphylococcus aureus (strain MW2)
20 reactions and 17 genes.
The model assigns no subsystems; reactions are grouped by the KEGG pathway of their KEGG reaction, so a group may be only a fragment of its pathway. Arrows are two-way because the pipeline did not curate directions.

1. protoheme IX farnesyltransferase, EC 2.5.1.-
   H2O + heme b + Farnesyl diphosphate <=> diphosphate(3-) + ferroheme o  (intracellular)
   Genes: MW0999

2. R07412
   ferroheme o <=> heme a  (intracellular)
   Genes: MW0998

3. L-glutamate:tRNA(Glu) ligase (AMP-forming), EC 6.1.1.17, 6.1.1.24
   ATP + L-glutamate + tRNA(Glu) <=> diphosphate(3-) + AMP + L-glutamyl-tRNA(Glu)  (intracellular)
   Genes: MW0483

4. L-glutamate-semialdehyde: NADP+ oxidoreductase(L-glutamyl-tRNA(Glu)-forming), EC 1.2.1.70
   H(+) + NADPH + L-glutamyl-tRNA(Glu) <=> (S)-4-amino-5-oxopentanoic acid zwitterion + NADP(+) + tRNA(Glu)  (intracellular)
   Genes: MW1616

5. (S)-4-Amino-5-oxopentanoate 4,5-aminomutase, EC 5.4.3.8
   5-aminolevulinate <=> (S)-4-amino-5-oxopentanoic acid zwitterion  (intracellular)
   Genes: MW1611 or MW1804

6. protoheme ferro-lyase (protoporphyrin-forming), EC 4.99.1.1
   2 H(+) + heme b <=> Fe(2+) + Protoporphyrin  (intracellular)
   Genes: MW1773

7. Fe(II):oxygen oxidoreductase, EC 1.16.3.1
   4 H(+) + 4 Fe(2+) + dioxygen <=> 4 Fe(3+) + 2 H2O  (intracellular)
   Genes: MW1834

8. Hemoglobin:oxygen oxidoreductase (alpha-methylene-oxydizing, hydroxylating), EC 1.14.99.3
   Fe(3+) + 3 H2O + carbon monoxide(1+) + biliverdin(2-) + FAD + globin <=> FADH2 + 3 dioxygen + hemoglobin  (intracellular)
   Genes: MW1018

9. protoporphyrinogen-IX:oxygen oxidoreductase, EC 1.3.3.4
   3 hydrogen peroxide + Protoporphyrin <=> protoporphyrinogen(2-) + 3 dioxygen  (intracellular)
   Genes: MW1772

10. Coproporphyrinogen:oxygen oxidoreductase(decarboxylating), EC 1.3.3.3
   2 H(+) + dioxygen + coproporphyrinogen III(4-) <=> 2 CO(2) + 2 H2O + protoporphyrinogen(2-)  (intracellular)
   Genes: MW1535

11. coproporphyrinogen-III:S-adenosyl-L-methionine oxidoreductase(decarboxylating), EC 1.3.99.22
   2 CO(2) + 2 5'-deoxyadenosine + protoporphyrinogen(2-) + 2 L-methionine zwitterion <=> 2 S-adenosyl-L-methionine + coproporphyrinogen III(4-)  (intracellular)
   Genes: MW1535

12. S-adenosyl-L-methionine:uroporphyrin-III C-methyltransferase, EC 2.1.1.107
   H(+) + 2 S-adenosyl-L-homocysteine + dihydrosirohydrochlorin <=> 2 S-adenosyl-L-methionine + uroporphyrinogen III(8-)  (intracellular)
   Genes: MW2320

13. Uroporphyrinogen-III carboxy-lyase, EC 4.1.1.37
   4 H(+) + uroporphyrinogen III(8-) <=> 4 CO(2) + coproporphyrinogen III(4-)  (intracellular)
   Genes: MW1774

14. Uroporphyrinogen I carboxy-lyase, EC 4.1.1.37
   4 H(+) + uroporphyrinogen I <=> 4 CO(2) + coproporphyrinogen I  (intracellular)
   Genes: MW1774

15. Hydroxymethylbilane hydro-lyase(cyclizing), EC 4.2.1.75
   H2O + uroporphyrinogen III(8-) <=> preuroporphyrinogen(8-)  (intracellular)
   Genes: MW1613

16. porphobilinogen:(4-[2-carboxyethyl]-3-[carboxymethyl]pyrrol-2-yl)methyltransferase (hydrolysing), EC 2.5.1.61, 4.2.1.24, 4.3.1.8
   H2O + 4 porphobilinogen(1-) <=> 4 NH4(+) + preuroporphyrinogen(8-)  (intracellular)
   Genes: MW1614

17. protoporphyrinogen IX:menaquinone oxidoreductase, EC 1.3.5.3
   Protoporphyrin + 3 Menaquinol <=> protoporphyrinogen(2-) + 3 Menaquinone  (intracellular)
   Genes: MW1772

18. S-Adenosyl-L-methionine:uroporphyrin-III C-methyltransferase, EC 4.99.1.4
   H(+) + 2 H(+) + siroheme <=> Fe(2+) + sirohydrochlorin  (intracellular)
   Genes: MW2539

19. S-Adenosyl-L-methionine:uroporphyrin-III C-methyltransferase, EC 1.3.1.76, 2.1.1.107
   H(+) + NADH(2-) + sirohydrochlorin <=> NAD(+) + dihydrosirohydrochlorin  (intracellular)
   Genes: MW2539

20. 5-aminolevulinate hydro-lyase (adding 5-aminolevulinate and cyclizing; porphobilinogen-forming), EC 4.2.1.24
   H(+) + 2 H2O + porphobilinogen(1-) <=> 2 5-aminolevulinate  (intracellular)
   Genes: MW1612

Genes: MW1535, MW0999, MW1773, MW1834, MW1772, MW1774, MW1613, MW2320, MW1614, MW1612, MW1611, MW1804, MW1616, MW2539, MW0998, MW1018, MW0483